Phenylalanine, tyrosine and tryptophan biosynthesis in Ligilactobacillus ruminis
Subsystem of Lactobacillus ruminis strain PEL65 (Tjmoutinho/Lactobacillus), a genome-scale metabolic model of Ligilactobacillus ruminis. It holds 9 reactions and 8 genes.
The model file names no subsystems; reactions are grouped by the subsystem or pathway that their identifiers have in BiGG, VMH, KEGG or MetaCyc, so a group may be only a fragment of its pathway.

reaction | equation | compartment | EC | gene rule | PMID
ATP:shikimate 3-phosphotransferase | ATP + Shikimate <-> ADP + H+ + 3-phosphoshikimate | cytosol | 2.7.1.71 | 1623_._14_._peg_._252 | -
Shikimate:NADP+ 3-oxidoreductase | NADP + Shikimate <-> NADPH + H+ + 3-Dehydroshikimate | cytosol | 1.1.1.25, 1.1.1.282 | 1623_._14_._peg_._1260 | -
5-O-(1-Carboxyvinyl)-3-phosphoshikimate phosphate-lyase (chorismate-forming) | 5-O--1-Carboxyvinyl-3-phosphoshikimate -> Phosphate + Chorismate | cytosol | 4.2.3.5 | 1623_._14_._peg_._256 | -
L-arogenate:2-oxoglutarate aminotransferase | Oxaloacetate + Pretyrosine <-> L-Aspartate + Prephenate | cytosol | 2.6.1.57, 2.6.1.78 | 1623_._14_._peg_._1492 | -
Prephenate:NAD+ oxidoreductase(decarboxylating) | NAD + Prephenate -> NADH + CO2 + p-hydroxyphenylpyruvate | cytosol | 1.3.1.12 | 1623_._14_._peg_._253 | -
Prephenate:NADP+ oxidoreductase(decarboxylating) | NADP + Prephenate -> NADPH + CO2 + p-hydroxyphenylpyruvate | cytosol | 1.3.1.13 | 1623_._14_._peg_._253 | -
Phosphoenolpyruvate:D-erythrose-4-phosphate C-(1-carboxyvinyl)transferase (phosphate hydrolysing, 2-carboxy-2-oxoethyl-forming) | H2O + Phosphoenolpyruvate + D-Erythrose4-phosphate -> Phosphate + DAHP | cytosol | 2.5.1.54, 4.1.2.15 | 1623_._14_._peg_._208 | -
2-Dehydro-3-deoxy-D-arabino-heptonate 7-phosphate phosphate-lyase (cyclyzing) | DAHP -> Phosphate + 5-Dehydroquinate | cytosol | 4.2.3.4 | 1623_._14_._peg_._207 | -
3-Dehydroquinate hydro-lyase | 5-Dehydroquinate -> H2O + 3-Dehydroshikimate | cytosol | 4.2.1.10 | 1623_._14_._peg_._1259 | -